One subsystem of Roseibacterium-elongatum (paromita98/RECONSTRUCTION-OF-GENOME-SCALE-METABOLIC-MODEL), a genome-scale metabolic model of Roseicyclus elongatus: 3 reactions and 2 genes.

reaction | equation | compartment | EC | gene rule | PMID
D-mannose-6-phosphate aldose-ketose-isomerase | D-mannose-6-phosphate <=> D-fructose-6-phosphate | cytosol | 5.3.1.8 | NZ_CP004372_1_1352396_1353532 | -
D-Mannose 6-phosphate 1,6-phosphomutase | D-mannose-6-phosphate <=> D-Mannose1-phosphate | cytosol | 5.4.2.8, 2.7.5.7 | NZ_CP004372_1_2192191_2190836 | -
D-mannose-6-phosphate aldose-ketose-isomerase | D-mannose-6-phosphate <=> 6-O-phosphonato-beta-D-fructofuranose | cytosol | 5.3.1.8 | NZ_CP004372_1_1352396_1353532 | -

Subsystem: beta-1,4-D-mannosyl-N-acetyl-D-glucosamine degradation